Glycerophospholipid metabolism in Desulfosporosinus meridiei DSM 13257
Subsystem of KBase model GCF_000231385.2, a genome-scale metabolic model of Desulfosporosinus meridiei DSM 13257. It holds 100 reactions and 23 genes.
The model file names no subsystems; reactions are grouped by the subsystem or pathway that their identifiers have in BiGG, VMH, KEGG or MetaCyc, so a group may be only a fragment of its pathway.

1. Lysophospholipase L1 (2-acylglycerophosphoethanolamine, n-C16:1) (periplasm) (rxn08807_c0), EC 3.1.1.5
   H2O + 1-Acyl-sn-glycero-3-phosphoethanolamine hexadec-9-enoyl ⇌ H+ + Glycerophosphoethanolamine + hexadecenoate  (cytosol)
   Genes: DESMER_RS10480

2. Lysophospholipase L2 (2-acylglycerophosphoethanolamine, n-C12:0) (rxn08838_c0), EC 3.1.1.5
   H2O + 2-Acyl-sn-glycero-3-phosphoethanolamine dodecanoyl ⇌ H+ + Glycerophosphoethanolamine + ddca  (cytosol)
   Genes: DESMER_RS10480

3. Lysophospholipase L1 (2-acylglycerophosphoethanolamine, n-C18:1) (periplasm) (rxn08809_c0), EC 3.1.1.5
   H2O + L-2-Lysophosphatidylethanolamine ⇌ H+ + Glycerophosphoethanolamine + octadecenoate  (cytosol)
   Genes: DESMER_RS10480

4. Lysophospholipase L2 (2-acylglycerophosphoethanolamine, n-C16:0) (rxn08841_c0), EC 3.1.1.5
   H2O + 2-Acyl-sn-glycero-3-phosphoethanolamine (n-C16:0) ⇌ H+ + Palmitate + Glycerophosphoethanolamine  (cytosol)
   Genes: DESMER_RS10480

5. Lysophospholipase L1 (2-acylglycerophosphotidate, n-C16:0) (periplasm) (rxn08799_c0), EC 3.1.1.5
   H2O + 1-hexadecanoyl-sn-glycerol 3-phosphate ⇌ 2 H+ + Glycerol-3-phosphate + Palmitate  (cytosol)
   Genes: DESMER_RS10480

6. Lysophospholipase L2 (2-acylglycerophosphotidate, n-C12:0) (rxn08817_c0), EC 3.1.1.5
   H2O + 2-dodecanoyl-sn-glycerol 3-phosphate ⇌ 2 H+ + Glycerol-3-phosphate + ddca  (cytosol)
   Genes: DESMER_RS10480

7. Lysophospholipase L1 (2-acylglycerophosphotidate, n-C12:0) (periplasm) (rxn08796_c0), EC 3.1.1.5
   H2O + 1-dodecanoyl-sn-glycerol 3-phosphate ⇌ H+ + Glycerol-3-phosphate + ddca  (cytosol)
   Genes: DESMER_RS10480

8. Lysophospholipase L2 (2-acylglycerophosphotidate, n-C18:1) (rxn08823_c0), EC 3.1.1.5
   H2O + 2-octadec-11-enoyl-sn-glycerol 3-phosphate ⇌ 2 H+ + Glycerol-3-phosphate + octadecenoate  (cytosol)
   Genes: DESMER_RS10480

9. Lysophospholipase L1 (2-acylglycerophosphotidate, n-C18:1) (periplasm) (rxn08802_c0), EC 3.1.1.5
   H2O + 1-octadec-11-enoyl-sn-glycerol 3-phosphate ⇌ 2 H+ + Glycerol-3-phosphate + octadecenoate  (cytosol)
   Genes: DESMER_RS10480

10. sn-Glycerol-3-phosphate:NADP+ 2-oxidoreductase (rxn00612_c0), EC 1.1.1.94
   NADP + Glycerol-3-phosphate ⇌ NADPH + H+ + Glycerone-phosphate  (cytosol)
   Genes: DESMER_RS05430

11. sn-Glycerol-3-phosphate:NAD+ 2-oxidoreductase (rxn00611_c0), EC 1.1.1.8, 1.1.1.94
   NAD + Glycerol-3-phosphate ⇌ NADH + H+ + Glycerone-phosphate  (cytosol)
   Genes: DESMER_RS05430

12. sn-Glycerol-3-phosphate:(acceptor) 2-oxidoreductase (rxn00616_c0), EC 1.1.5.3, 1.1.99.5
   FAD + H+ + Glycerol-3-phosphate ⇌ Glycerone-phosphate + FADH2  (cytosol)
   Genes: DESMER_RS21685 or DESMER_RS21690

13. glycerol-3-phosphate acyltransferase (C18:0) (rxn08551_c0), EC 2.3.1.15
   H+ + Glycerol-3-phosphate + Octadecanoyl-ACP → ACP + 1-octadecanoyl-sn-glycerol 3-phosphate  (cytosol)
   Genes: DESMER_RS18005 and DESMER_RS05425

14. Lysophospholipase L1 (2-acylglycerophosphotidate, n-C18:0) (periplasm) (rxn08801_c0), EC 3.1.1.5
   H2O + 1-octadecanoyl-sn-glycerol 3-phosphate ⇌ H+ + Glycerol-3-phosphate + ocdca  (cytosol)
   Genes: DESMER_RS10480

15. Phosphatidylglycerol synthase (n-C16:0) (rxn09111_c0), EC 2.7.8.5
   Glycerol-3-phosphate + CDP-1,2-dihexadecanoylglycerol ⇌ CMP + Phosphatidylglycerophosphate dihexadecanoyl  (cytosol)
   Genes: DESMER_RS06850 and DESMER_RS13220

16. Phosphatidylglycerol synthase (n-C18:1) (rxn09114_c0), EC 2.7.8.5
   Glycerol-3-phosphate + CDP-1,2-dioctadec-11-enoylglycerol ⇌ CMP + Phosphatidylglycerophosphate dioctadec-11-enoyl  (cytosol)
   Genes: DESMER_RS06850 and DESMER_RS13220

17. Lysophospholipase L2 (2-acylglycerophosphotidate, n-C18:0) (rxn08822_c0), EC 3.1.1.5
   H2O + 2-octadecanoyl-sn-glycerol 3-phosphate ⇌ 2 H+ + Glycerol-3-phosphate + ocdca  (cytosol)
   Genes: DESMER_RS10480

18. Lysophospholipase L2 (2-acylglycerophosphotidate, n-C16:1) (rxn08821_c0), EC 3.1.1.5
   H2O + 2-hexadec-9-enoyl-sn-glycerol 3-phosphate ⇌ 2 H+ + Glycerol-3-phosphate + hexadecenoate  (cytosol)
   Genes: DESMER_RS10480

19. glycerol-3-phosphate acyltransferase (C12:0) (rxn08546_c0), EC 2.3.1.15
   Glycerol-3-phosphate + Dodecanoyl-ACP → ACP + 1-dodecanoyl-sn-glycerol 3-phosphate  (cytosol)
   Genes: DESMER_RS18005 and DESMER_RS05425

20. 1-tetradecanoyl-sn-glycerol 3-phosphate O-acyltransferase (n-C12:0) (rxn08083_c0), EC 2.3.1.51
   H+ + Dodecanoyl-ACP + 1-dodecanoyl-sn-glycerol 3-phosphate → ACP + 1,2-didodecanoyl-sn-glycerol 3-phosphate  (cytosol)
   Genes: DESMER_RS11520 and DESMER_RS05395 and DESMER_RS03135 and DESMER_RS15475

21. CDP-diacylglycerol synthetase (n-C12:0) (rxn08306_c0), EC 2.7.7.41
   CTP + 1,2-didodecanoyl-sn-glycerol 3-phosphate ⇌ PPi + H+ + CDP-1,2-didodecanoylglycerol  (cytosol)
   Genes: DESMER_RS17695 and DESMER_RS11540

22. Phosphatidylserine syntase (n-C12:0) (rxn09205_c0), EC 2.7.8.8
   L-Serine + CDP-1,2-didodecanoylglycerol → CMP + 2 H+ + phosphatidylserine didodecanoyl  (cytosol)
   Genes: DESMER_RS11560 and DESMER_RS12770

23. Phosphatidylserine decarboxylase (n-C12:0) (rxn09197_c0), EC 4.1.1.65
   2 H+ + phosphatidylserine didodecanoyl ⇌ CO2 + phosphatidylethanolamine didodecanoyl  (cytosol)
   Genes: DESMER_RS17070

24. Phosphatidylglycerol synthase (n-C12:0) (rxn09108_c0), EC 2.7.8.5
   Glycerol-3-phosphate + CDP-1,2-didodecanoylglycerol ⇌ CMP + Phosphatidylglycerophosphate didodecanoyl  (cytosol)
   Genes: DESMER_RS06850 and DESMER_RS13220

25. diacylglycerol kinase (n-C12:0) (rxn08294_c0), EC 2.7.1.107
   ATP + 1,2-Diacyl-sn-glycerol didodecanoyl ⇌ ADP + 1,2-didodecanoyl-sn-glycerol 3-phosphate  (cytosol)
   Genes: DESMER_RS19205

26. Phosphatidylglycerol synthase (n-C18:0) (rxn09113_c0), EC 2.7.8.5
   Glycerol-3-phosphate + CDP-1,2-dioctadecanoylglycerol ⇌ CMP + Phosphatidylglycerophosphate dioctadecanoyl  (cytosol)
   Genes: DESMER_RS06850 and DESMER_RS13220

27. phosphatidylglycerol phosphate phosphatase (n-C18:0) (rxn09106_c0), EC 3.1.3.27
   H2O + Phosphatidylglycerophosphate dioctadecanoyl → Phosphate + H+ + Phosphatidylglycerol dioctadecanoyl  (cytosol)

28. Lysophospholipase L2 (2-acylglycerophosphotidate, n-C16:0) (rxn08820_c0), EC 3.1.1.5
   H2O + 2-hexadecanoyl-sn-glycerol 3-phosphate ⇌ 2 H+ + Glycerol-3-phosphate + Palmitate  (cytosol)
   Genes: DESMER_RS10480

29. glycerol-3-phosphate acyltransferase (C14:0) (rxn08547_c0), EC 2.3.1.15
   Glycerol-3-phosphate + Myristoyl-ACP → ACP + 1-tetradecanoyl-sn-glycerol 3-phosphate  (cytosol)
   Genes: DESMER_RS18005 and DESMER_RS05425

30. 1-tetradecanoyl-sn-glycerol 3-phosphate O-acyltransferase (n-C14:0) (rxn08084_c0), EC 2.3.1.51
   H+ + Myristoyl-ACP + 1-tetradecanoyl-sn-glycerol 3-phosphate → ACP + 1,2-ditetradecanoyl-sn-glycerol 3-phosphate  (cytosol)
   Genes: DESMER_RS11520 and DESMER_RS05395 and DESMER_RS03135 and DESMER_RS15475

31. CDP-diacylglycerol synthetase (n-C14:0) (rxn08307_c0), EC 2.7.7.41
   CTP + 1,2-ditetradecanoyl-sn-glycerol 3-phosphate ⇌ PPi + H+ + CDP-1,2-ditetradecanoylglycerol  (cytosol)
   Genes: DESMER_RS17695 and DESMER_RS11540

32. Phosphatidylserine syntase (n-C14:0) (rxn09206_c0), EC 2.7.8.8
   L-Serine + CDP-1,2-ditetradecanoylglycerol → CMP + 2 H+ + phosphatidylserine ditetradecanoyl  (cytosol)
   Genes: DESMER_RS11560 and DESMER_RS12770

33. Phosphatidylserine decarboxylase (n-C14:0) (rxn09198_c0), EC 4.1.1.65
   2 H+ + phosphatidylserine ditetradecanoyl ⇌ CO2 + phosphatidylethanolamine ditetradecanoyl  (cytosol)
   Genes: DESMER_RS17070

34. Phosphatidylglycerol synthase (n-C14:0) (rxn09109_c0), EC 2.7.8.5
   Glycerol-3-phosphate + CDP-1,2-ditetradecanoylglycerol ⇌ CMP + Phosphatidylglycerophosphate ditetradecanoyl  (cytosol)
   Genes: DESMER_RS06850 and DESMER_RS13220

35. diacylglycerol kinase (n-C14:0) (rxn08295_c0), EC 2.7.1.107
   ATP + 1,2-Diacyl-sn-glycerol ditetradecanoyl ⇌ ADP + 1,2-ditetradecanoyl-sn-glycerol 3-phosphate  (cytosol)
   Genes: DESMER_RS19205

36. Lysophospholipase L1 (2-acylglycerophosphotidate, n-C14:0) (periplasm) (rxn08797_c0), EC 3.1.1.5
   H2O + 1-tetradecanoyl-sn-glycerol 3-phosphate ⇌ H+ + Glycerol-3-phosphate + Myristic acid  (cytosol)
   Genes: DESMER_RS10480

37. glycerol-3-phosphate acyltransferase (C18:1) (rxn08552_c0), EC 2.3.1.15
   2 H+ + Glycerol-3-phosphate + Octadecenoyl-ACP → ACP + 1-octadec-11-enoyl-sn-glycerol 3-phosphate  (cytosol)
   Genes: DESMER_RS18005 and DESMER_RS05425

38. 1-octadec-7-enoyl-sn-glycerol 3-phosphate O-acyltransferase (n-C18:1) (rxn08089_c0), EC 2.3.1.51
   H+ + Octadecenoyl-ACP + 1-octadec-11-enoyl-sn-glycerol 3-phosphate → ACP + 1,2-dioctadec-11-enoyl-sn-glycerol 3-phosphate  (cytosol)
   Genes: DESMER_RS11520 and DESMER_RS05395 and DESMER_RS03135 and DESMER_RS15475

39. diacylglycerol kinase (n-C18:1) (rxn08300_c0), EC 2.7.1.107
   ATP + 1,2-Diacyl-sn-glycerol dioctadec-11-enoyl ⇌ ADP + 1,2-dioctadec-11-enoyl-sn-glycerol 3-phosphate  (cytosol)
   Genes: DESMER_RS19205

40. CDP-diacylglycerol synthetase (n-C18:1) (rxn08312_c0), EC 2.7.7.41
   CTP + 1,2-dioctadec-11-enoyl-sn-glycerol 3-phosphate ⇌ PPi + H+ + CDP-1,2-dioctadec-11-enoylglycerol  (cytosol)
   Genes: DESMER_RS17695 and DESMER_RS11540

41. Phosphatidylserine syntase (n-C18:1) (rxn09211_c0), EC 2.7.8.8
   L-Serine + CDP-1,2-dioctadec-11-enoylglycerol → CMP + 2 H+ + phosphatidylserine dioctadec-11-enoyl  (cytosol)
   Genes: DESMER_RS11560 and DESMER_RS12770

42. Phosphatidylserine decarboxylase (n-C18:1) (rxn09203_c0), EC 4.1.1.65
   2 H+ + phosphatidylserine dioctadec-11-enoyl ⇌ CO2 + phosphatidylethanolamine dioctadec-11-enoyl  (cytosol)
   Genes: DESMER_RS17070

43. Phosphatidylglycerol synthase (n-C14:1) (rxn09110_c0), EC 2.7.8.5
   Glycerol-3-phosphate + CDP-1,2-ditetradec-7-enoylglycerol ⇌ CMP + Phosphatidylglycerophosphate ditetradec-7-enoyl  (cytosol)
   Genes: DESMER_RS06850 and DESMER_RS13220

44. Lysophospholipase L2 (2-acylglycerophosphotidate, n-C14:0) (rxn08818_c0), EC 3.1.1.5
   H2O + 2-tetradecanoyl-sn-glycerol 3-phosphate ⇌ 2 H+ + Glycerol-3-phosphate + Myristic acid  (cytosol)
   Genes: DESMER_RS10480

45. glycerol-3-phosphate acyltransferase (C14:1) (rxn08548_c0), EC 2.3.1.15
   2 H+ + Glycerol-3-phosphate + Tetradecenoyl-ACP → ACP + 1-tetradec-7-enoyl-sn-glycerol 3-phosphate  (cytosol)
   Genes: DESMER_RS18005 and DESMER_RS05425

46. Lysophospholipase L1 (2-acylglycerophosphotidate, n-C14:1) (periplasm) (rxn08798_c0), EC 3.1.1.5
   H2O + 1-tetradec-7-enoyl-sn-glycerol 3-phosphate → 2 H+ + Glycerol-3-phosphate + tetradecenoate  (cytosol)
   Genes: DESMER_RS10480

47. glycerol-3-phosphate acyltransferase (C16:1) (rxn08550_c0), EC 2.3.1.15
   2 H+ + Glycerol-3-phosphate + Hexadecenoyl-ACP → ACP + 1-hexadec-9-enoyl-sn-glycerol 3-phosphate  (cytosol)
   Genes: DESMER_RS18005 and DESMER_RS05425

48. 1-hexadec-7-enoyl-sn-glycerol 3-phosphate O-acyltransferase (n-C16:1) (rxn08087_c0), EC 2.3.1.51
   H+ + Hexadecenoyl-ACP + 1-hexadec-9-enoyl-sn-glycerol 3-phosphate → ACP + 1,2-dihexadec-9-enoyl-sn-glycerol 3-phosphate  (cytosol)
   Genes: DESMER_RS11520 and DESMER_RS05395 and DESMER_RS03135 and DESMER_RS15475

49. CDP-diacylglycerol synthetase (n-C16:1) (rxn08310_c0), EC 2.7.7.41
   CTP + 1,2-dihexadec-9-enoyl-sn-glycerol 3-phosphate ⇌ PPi + H+ + CDP-1,2-dihexadec-9-enoylglycerol  (cytosol)
   Genes: DESMER_RS17695 and DESMER_RS11540

50. Phosphatidylserine syntase (n-C16:1) (rxn09209_c0), EC 2.7.8.8
   L-Serine + CDP-1,2-dihexadec-9-enoylglycerol → CMP + 2 H+ + phosphatidylserine dihexadec-9-enoyl  (cytosol)
   Genes: DESMER_RS11560 and DESMER_RS12770

51. Phosphatidylserine decarboxylase (n-C16:1) (rxn09201_c0), EC 4.1.1.65
   2 H+ + phosphatidylserine dihexadec-9-enoyl ⇌ CO2 + phosphatidylethanolamine dihexadec-9enoyl  (cytosol)
   Genes: DESMER_RS17070

52. Phosphatidylglycerol synthase (n-C16:1) (rxn09112_c0), EC 2.7.8.5
   Glycerol-3-phosphate + CDP-1,2-dihexadec-9-enoylglycerol ⇌ CMP + Phosphatidylglycerophosphate dihexadec-9-enoyl  (cytosol)
   Genes: DESMER_RS06850 and DESMER_RS13220

53. diacylglycerol kinase (n-C16:1) (rxn08298_c0), EC 2.7.1.107
   ATP + 1,2-Diacyl-sn-glycerol dihexadec-9-enoyl ⇌ ADP + 1,2-dihexadec-9-enoyl-sn-glycerol 3-phosphate  (cytosol)
   Genes: DESMER_RS19205

54. Lysophospholipase L1 (2-acylglycerophosphotidate, n-C16:1) (periplasm) (rxn08800_c0), EC 3.1.1.5
   H2O + 1-hexadec-9-enoyl-sn-glycerol 3-phosphate ⇌ 2 H+ + Glycerol-3-phosphate + hexadecenoate  (cytosol)
   Genes: DESMER_RS10480

55. glycerol-3-phosphate acyltransferase (C16:0) (rxn08549_c0), EC 2.3.1.15
   2 H+ + Glycerol-3-phosphate + Palmitoyl-ACP → ACP + 1-hexadecanoyl-sn-glycerol 3-phosphate  (cytosol)
   Genes: DESMER_RS18005 and DESMER_RS05425

56. 1-hexadecanoyl-sn-glycerol 3-phosphate O-acyltransferase (n-C16:0) (rxn08086_c0), EC 2.3.1.51
   H+ + Palmitoyl-ACP + 1-hexadecanoyl-sn-glycerol 3-phosphate → ACP + 1,2-dihexadecanoyl-sn-glycerol 3-phosphate  (cytosol)
   Genes: DESMER_RS11520 and DESMER_RS05395 and DESMER_RS03135 and DESMER_RS15475

57. diacylglycerol kinase (n-C16:0) (rxn08297_c0), EC 2.7.1.107
   ATP + 1,2-Diacyl-sn-glycerol dihexadecanoyl ⇌ ADP + 1,2-dihexadecanoyl-sn-glycerol 3-phosphate  (cytosol)
   Genes: DESMER_RS19205

58. CDP-diacylglycerol synthetase (n-C16:0) (rxn08309_c0), EC 2.7.7.41
   CTP + 1,2-dihexadecanoyl-sn-glycerol 3-phosphate ⇌ PPi + H+ + CDP-1,2-dihexadecanoylglycerol  (cytosol)
   Genes: DESMER_RS17695 and DESMER_RS11540

59. Phosphatidylserine syntase (n-C16:0) (rxn09208_c0), EC 2.7.8.8
   L-Serine + CDP-1,2-dihexadecanoylglycerol → CMP + 2 H+ + phosphatidylserine dihexadecanoyl  (cytosol)
   Genes: DESMER_RS11560 and DESMER_RS12770

60. Phosphatidylserine decarboxylase (n-C16:0) (rxn09200_c0), EC 4.1.1.65
   2 H+ + phosphatidylserine dihexadecanoyl ⇌ CO2 + phosphatidylethanolamine dihexadecanoyl  (cytosol)
   Genes: DESMER_RS17070

61. CTP:sn-glycerol-3-phosphate cytidylyltransferase (rxn00621_c0), EC 2.7.7.39
   CTP + Glycerol-3-phosphate → PPi + CDPglycerol  (cytosol)

62. Lysophospholipase L1 (2-acylglycerophosphoglycerol, n-C16:1) (periplasm) (rxn08814_c0), EC 3.1.1.5
   H2O + 1-Acyl-sn-glycero-3-phosphoglycerol hexadec-9-enoyl ⇌ H+ + Glycerophosphoglycerol + hexadecenoate  (cytosol)
   Genes: DESMER_RS10480

63. Glycerophosphodiester phosphodiesterase (Glycerophosphoglycerol) (rxn08669_c0), EC 3.1.4.46
   H2O + Glycerophosphoglycerol → H+ + Glycerol-3-phosphate + Glycerol  (cytosol)
   Genes: DESMER_RS21715

64. Lysophospholipase L2 (2-acylglycerophosphoglycerol, n-C12:0) (rxn08845_c0), EC 3.1.1.5
   H2O + 2-Acyl-sn-glycero-3-phosphoglycerol dodecanoyl ⇌ H+ + ddca + Glycerophosphoglycerol  (cytosol)
   Genes: DESMER_RS10480

65. Lysophospholipase L1 (2-acylglycerophosphoethanolamine, n-C12:0) (periplasm) (rxn08803_c0), EC 3.1.1.5
   H2O + 1-Acyl-sn-glycero-3-phosphoethanolamine dodecanoyl ⇌ H+ + Glycerophosphoethanolamine + ddca  (cytosol)
   Genes: DESMER_RS10480

66. Lysophospholipase L2 (2-acylglycerophosphoethanolamine, n-C18:1) (rxn08844_c0), EC 3.1.1.5
   H2O + 2-Acyl-sn-glycero-3-phosphoethanolamine octadec-11-enoyl ⇌ H+ + Glycerophosphoethanolamine + octadecenoate  (cytosol)
   Genes: DESMER_RS10480

67. Lysophospholipase L2 (2-acylglycerophosphoethanolamine, n-C14:0) (rxn08839_c0), EC 3.1.1.5
   H2O + 2-Acyl-sn-glycero-3-phosphoethanolamine tetradecanoyl ⇌ H+ + Glycerophosphoethanolamine + Myristic acid  (cytosol)
   Genes: DESMER_RS10480

68. Lysophospholipase L2 (2-acylglycerophosphoethanolamine, n-C18:0) (rxn08843_c0), EC 3.1.1.5
   H2O + 2-Acyl-sn-glycero-3-phosphoethanolamine (n-C18:0) ⇌ H+ + Glycerophosphoethanolamine + ocdca  (cytosol)
   Genes: DESMER_RS10480

69. Lysophospholipase L1 (2-acylglycerophosphoethanolamine, n-C14:0) (periplasm) (rxn08804_c0), EC 3.1.1.5
   H2O + 1-Acyl-sn-glycero-3-phosphoethanolamine tetradecanoyl ⇌ H+ + Glycerophosphoethanolamine + Myristic acid  (cytosol)
   Genes: DESMER_RS10480

70. sn-Glycero-3-phosphoethanolamine glycerophosphohydrolase (rxn01073_c0), EC 3.1.4.2, 3.1.4.46
   H2O + Glycerophosphoethanolamine → H+ + Glycerol-3-phosphate + Aminoethanol  (cytosol)
   Genes: DESMER_RS21715

71. ethanolamine ammonia-lyase (acetaldehyde-forming) (rxn00539_c0), EC 4.3.1.7
   Aminoethanol → NH3 + Acetaldehyde  (cytosol)
   Genes: (DESMER_RS08475 and DESMER_RS07790) or (DESMER_RS08480 and DESMER_RS07795)

72. Lysophospholipase L1 (2-acylglycerophosphoethanolamine, n-C16:0) (periplasm) (rxn08806_c0), EC 3.1.1.5
   H2O + 1-Acyl-sn-glycero-3-phosphoethanolamine hexadecanoyl ⇌ H+ + Palmitate + Glycerophosphoethanolamine  (cytosol)
   Genes: DESMER_RS10480

73. Lysophospholipase L1 (2-acylglycerophosphoglycerol, n-C16:0) (periplasm) (rxn08813_c0), EC 3.1.1.5
   H2O + 1-Acyl-sn-glycero-3-phosphoglycerol hexadecanoyl ⇌ H+ + Palmitate + Glycerophosphoglycerol  (cytosol)
   Genes: DESMER_RS10480

74. Lysophospholipase L2 (2-acylglycerophosphoglycerol, n-C16:0) (rxn08848_c0), EC 3.1.1.5
   H2O + 2-Acyl-sn-glycero-3-phosphoglycerol hexadecanoyl ⇌ H+ + Palmitate + Glycerophosphoglycerol  (cytosol)
   Genes: DESMER_RS10480

75. Lysophospholipase L1 (2-acylglycerophosphoglycerol, n-C18:0) (periplasm) (rxn08815_c0), EC 3.1.1.5
   H2O + 1-Acyl-sn-glycero-3-phosphoglycerol octadecanoyl ⇌ H+ + ocdca + Glycerophosphoglycerol  (cytosol)
   Genes: DESMER_RS10480

76. Lysophospholipase L2 (2-acylglycerophosphoglycerol, n-C18:0) (rxn08850_c0), EC 3.1.1.5
   H2O + 2-Acyl-sn-glycero-3-phosphoglycerol octadecanoyl ⇌ H+ + ocdca + Glycerophosphoglycerol  (cytosol)
   Genes: DESMER_RS10480

77. Lysophospholipase L1 (2-acylglycerophosphoglycerol, n-C14:1) (periplasm) (rxn08812_c0), EC 3.1.1.5
   H2O + 1-Acyl-sn-glycero-3-phosphoglycerol tetradec-7-enoyl ⇌ H+ + Glycerophosphoglycerol + tetradecenoate  (cytosol)
   Genes: DESMER_RS10480

78. Lysophospholipase L2 (2-acylglycerophosphoglycerol, n-C14:0) (rxn08846_c0), EC 3.1.1.5
   H2O + 2-Acyl-sn-glycero-3-phosphoglycerol tetradecanoyl ⇌ H+ + Glycerophosphoglycerol + Myristic acid  (cytosol)
   Genes: DESMER_RS10480

79. Lysophospholipase L2 (2-acylglycerophosphoglycerol, n-C18:1) (rxn08851_c0), EC 3.1.1.5
   H2O + 2-Acyl-sn-glycero-3-phosphoglycerol octadec-11-enoyl ⇌ H+ + Glycerophosphoglycerol + octadecenoate  (cytosol)
   Genes: DESMER_RS10480

80. Lysophospholipase L1 (2-acylglycerophosphoglycerol, n-C12:0) (periplasm) (rxn08810_c0), EC 3.1.1.5
   H2O + 1-Acyl-sn-glycero-3-phosphoglycerol dodecanoyl ⇌ H+ + ddca + Glycerophosphoglycerol  (cytosol)
   Genes: DESMER_RS10480

81. Lysophospholipase L1 (2-acylglycerophosphoglycerol, n-C14:0) (periplasm) (rxn08811_c0), EC 3.1.1.5
   H2O + 1-Acyl-sn-glycero-3-phosphoglycerol tetradecanoyl ⇌ H+ + Glycerophosphoglycerol + Myristic acid  (cytosol)
   Genes: DESMER_RS10480

82. Lysophospholipase L1 (2-acylglycerophosphoglycerol, n-C18:1) (periplasm) (rxn08816_c0), EC 3.1.1.5
   H2O + 1-Acyl-sn-glycero-3-phosphoglycerol octadec-11-enoyl ⇌ H+ + Glycerophosphoglycerol + octadecenoate  (cytosol)
   Genes: DESMER_RS10480

83. Lysophospholipase L2 (2-acylglycerophosphoglycerol, n-C16:1) (rxn08849_c0), EC 3.1.1.5
   H2O + 2-Acyl-sn-glycero-3-phosphoglycerol hexadec-9-enoyl ⇌ H+ + Glycerophosphoglycerol + hexadecenoate  (cytosol)
   Genes: DESMER_RS10480

84. Lysophospholipase L2 (2-acylglycerophosphoethanolamine, n-C16:1) (rxn08842_c0), EC 3.1.1.5
   H2O + 2-Acyl-sn-glycero-3-phosphoethanolamine hexadec-9-enoyl ⇌ H+ + Glycerophosphoethanolamine + hexadecenoate  (cytosol)
   Genes: DESMER_RS10480

85. Lysophospholipase L1 (2-acylglycerophosphoethanolamine, n-C14:1) (periplasm) (rxn08805_c0), EC 3.1.1.5
   H2O + 1-Acyl-sn-glycero-3-phosphoethanolamine tetradec-7-enoyl ⇌ H+ + Glycerophosphoethanolamine + tetradecenoate  (cytosol)
   Genes: DESMER_RS10480

86. 1-tetradec-7-enoyl-sn-glycerol 3-phosphate O-acyltransferase (n-C14:1) (rxn08085_c0), EC 2.3.1.51
   H+ + Tetradecenoyl-ACP + 1-tetradec-7-enoyl-sn-glycerol 3-phosphate → ACP + 1,2-ditetradec-7-enoyl-sn-glycerol 3-phosphate  (cytosol)
   Genes: DESMER_RS11520 and DESMER_RS05395 and DESMER_RS03135 and DESMER_RS15475

87. diacylglycerol kinase (n-C14:1) (rxn08296_c0), EC 2.7.1.107
   ATP + 1,2-Diacyl-sn-glycerol ditetradec-7-enoyl ⇌ ADP + 1,2-ditetradec-7-enoyl-sn-glycerol 3-phosphate  (cytosol)
   Genes: DESMER_RS19205

88. CDP-diacylglycerol synthetase (n-C14:1) (rxn08308_c0), EC 2.7.7.41
   CTP + 1,2-ditetradec-7-enoyl-sn-glycerol 3-phosphate ⇌ PPi + H+ + CDP-1,2-ditetradec-7-enoylglycerol  (cytosol)
   Genes: DESMER_RS17695 and DESMER_RS11540

89. Phosphatidylserine syntase (n-C14:1) (rxn09207_c0), EC 2.7.8.8
   L-Serine + CDP-1,2-ditetradec-7-enoylglycerol → CMP + 2 H+ + phosphatidylserine ditetradec-7-enoyl  (cytosol)
   Genes: DESMER_RS11560 and DESMER_RS12770

90. Phosphatidylserine decarboxylase (n-C14:1) (rxn09199_c0), EC 4.1.1.65
   2 H+ + phosphatidylserine ditetradec-7-enoyl ⇌ CO2 + phosphatidylethanolamine ditetradec-7-enoyl  (cytosol)
   Genes: DESMER_RS17070

91. 1-octadecanoyl-sn-glycerol 3-phosphate O-acyltransferase (n-C18:0) (rxn08088_c0), EC 2.3.1.51
   2 H+ + Octadecanoyl-ACP + 1-octadecanoyl-sn-glycerol 3-phosphate → ACP + 1,2-dioctadecanoyl-sn-glycerol 3-phosphate  (cytosol)
   Genes: DESMER_RS11520 and DESMER_RS05395 and DESMER_RS03135 and DESMER_RS15475

92. CDP-diacylglycerol synthetase (n-C18:0) (rxn08311_c0), EC 2.7.7.41
   CTP + 1,2-dioctadecanoyl-sn-glycerol 3-phosphate ⇌ PPi + H+ + CDP-1,2-dioctadecanoylglycerol  (cytosol)
   Genes: DESMER_RS17695 and DESMER_RS11540

93. Phosphatidylserine syntase (n-C18:0) (rxn09210_c0), EC 2.7.8.8
   L-Serine + CDP-1,2-dioctadecanoylglycerol → CMP + 2 H+ + phosphatidylserine dioctadecanoyl  (cytosol)
   Genes: DESMER_RS11560 and DESMER_RS12770

94. Phosphatidylserine decarboxylase (n-C18:0) (rxn09202_c0), EC 4.1.1.65
   2 H+ + phosphatidylserine dioctadecanoyl ⇌ CO2 + phosphatidylethanolamine dioctadecanoyl  (cytosol)
   Genes: DESMER_RS17070

95. diacylglycerol kinase (n-C18:0) (rxn08299_c0), EC 2.7.1.107
   ATP + 1,2-Diacyl-sn-glycerol dioctadecanoyl ⇌ ADP + 1,2-dioctadecanoyl-sn-glycerol 3-phosphate  (cytosol)
   Genes: DESMER_RS19205

96. sn-Glycero-3-phosphocholine glycerophosphohydrolase (rxn00758_c0), EC 3.1.4.2, 3.1.4.46
   H2O + Glycerophosphocholine → H+ + Glycerol-3-phosphate + Choline  (cytosol)
   Genes: DESMER_RS21715

97. Lysophospholipase L2 (2-acylglycerophosphoglycerol, n-C14:1) (rxn08847_c0), EC 3.1.1.5
   H2O + 2-Acyl-sn-glycero-3-phosphoglycerol tetradec-7-enoyl → H+ + Glycerophosphoglycerol + tetradecenoate  (cytosol)
   Genes: DESMER_RS10480

98. Lysophospholipase L2 (2-acylglycerophosphoethanolamine, n-C14:1) (rxn08840_c0), EC 3.1.1.5
   H2O + 2-Acyl-sn-glycero-3-phosphoethanolamine tetradec-7-enoyl → H+ + Glycerophosphoethanolamine + tetradecenoate  (cytosol)
   Genes: DESMER_RS10480

99. Lysophospholipase L1 (2-acylglycerophosphoethanolamine, n-C18:0) (periplasm) (rxn08808_c0), EC 3.1.1.5
   H2O + H+ + L-2-Lysophosphatidylethanolamine → Glycerophosphoethanolamine + ocdca  (cytosol)
   Genes: DESMER_RS10480

100. Lysophospholipase L2 (2-acylglycerophosphotidate, n-C14:1) (rxn08819_c0), EC 3.1.1.5
   H2O + 2-tetradec-7-enoyl-sn-glycerol 3-phosphate → 2 H+ + Glycerol-3-phosphate + tetradecenoate  (cytosol)
   Genes: DESMER_RS10480